# Cardiolipin Biosynthesis CL(14:0/18:4(6Z,9Z,12Z,15Z)/22:5(4Z,7Z,10Z,13Z,16Z)/14:0) (SMP0275834)

Organism: Mus musculus
Category: Metabolite Pathway / Metabolic

## Summary
Cardiolipin (CL) is an important component of the inner mitochondrial membrane where it constitutes about 20% of the total lipid composition. It is essential for the optimal function of numerous enzymes that are involved in mitochondrial energy metabolism (Wikipedia). Cardiolipin biosynthesis occurs mainly in the mitochondria, but there also exists an alternative synthesis route for CDP-diacylglycerol that takes place in the endoplasmic reticulum. This second route may supplement this pathway. All membrane-localized enzymes are coloured dark green in the image. First, dihydroxyacetone phosphate (or glycerone phosphate) from glycolysis is used by the cytosolic enzyme glycerol-3-phosphate dehydrogenase [NAD(+)] to synthesize sn-glycerol 3-phosphate. Second, the mitochondrial outer membrane enzyme glycerol-3-phosphate acyltransferase esterifies an acyl-group to the sn-1 position of sn-glycerol 3-phosphate to form 1-acyl-sn-glycerol 3-phosphate (lysophosphatidic acid or LPA). Third, the enzyme 1-acyl-sn-glycerol-3-phosphate acyltransferase converts LPA into phosphatidic acid (PA or 1,2-diacyl-sn-glycerol 3-phosphate) by esterifying an acyl-group to the sn-2 position of the glycerol backbone. PA is then transferred to the inner mitochondrial membrane to continue cardiolipin synthesis. Fourth, magnesium-dependent phosphatidate cytidylyltransferase catalyzes the conversion of PA into CDP-diacylglycerol. Fifth, CDP-diacylglycerol--glycerol-3-phosphate 3-phosphatidyltransferase synthesizes phosphatidylglycerophosphate (PGP). Sixth, phosphatidylglycerophosphatase and protein-tyrosine phosphatase dephosphorylates PGP to form phosphatidylglycerol (PG). Last, cardiolipin synthase catalyzes the synthesis of cardiolipin by transferring a phosphatidyl group from a second CDP-diacylglycerol to PG. It requires a divalent metal cation cofactor.

## Reactions among these elements
1. Dihydroxyacetone phosphate + NADH => Glycerol 3-phosphate + NAD; catalyst: Glycerol-3-phosphate dehydrogenase [NAD(+)], cytoplasmic (Gpd1)
2. Tetradecanoyl-CoA  + Glycerol 3-phosphate => Coenzyme A + LysoPA(14:0/0:0); catalyst: Glycerol-3-phosphate acyltransferase (Gpam), glycerol-3-phosphate acyltransferase
3. LysoPA(14:0/0:0) + Stearidonoyl-CoA => Coenzyme A + PA(14:0/18:4(6Z,9Z,12Z,15Z)); catalyst: 1-Acyl-sn-glycerol-3-phosphate acyltransferase epsilon

## Proteins
Glycerol-3-phosphate dehydrogenase [NAD(+)], cytoplasmic (Gpd1, P13707); Glycerol-3-phosphate dehydrogenase [NAD(+)], cytoplasmic (Gpd1, Q5DTS5); 1-Acyl-sn-glycerol-3-phosphate acyltransferase epsilon (Agpat5, Q9D1E8); 1-acyl-sn-glycerol-3-phosphate acyltransferase epsilon (Agpat5, Q8CGN6); Phosphatidate cytidylyltransferase 2 (Cds2, Q99L43); Phosphatidate cytidylyltransferase 2 (Cds2, Q6NSU1); CDP-diacylglycerol--glycerol-3-phosphate 3-phosphatidyltransferase, mitochondrial (Pgs1, Q8BHF7); CDP-diacylglycerol--glycerol-3-phosphate 3-phosphatidyltransferase, mitochondrial (Pgs1, Q8R4R7); Phosphatidylglycerophosphatase and protein-tyrosine phosphatase 1 (Ptpmt1, Q66GT5); Phosphatidylglycerophosphatase and protein-tyrosine phosphatase 1 (Ptpmt1, Q9D622); Glycerol-3-phosphate acyltransferase; Cardiolipin synthase

## Genes in the diagram
Gpam, Crls1

## Metabolites
Coenzyme A; Cytidine monophosphate; Cytidine triphosphate; Dihydroxyacetone phosphate; Glycerol 3-phosphate; Hydrogen Ion; LysoPA(14:0/0:0); NAD; NADH; PA(14:0/18:4(6Z,9Z,12Z,15Z)); PG(16:0/16:0); Phosphate; Pyrophosphate; Stearidonoyl-CoA; Tetradecanoyl-CoA ; Water

## References
PMID 3027100, PMID 3755721, PMID 3015943, PMID 1721057, PMID 16682971, PMID 16141072